# De Novo Triacylglycerol Biosynthesis TG(22:0/a-15:0/a-13:0) (SMP0036375, PW037277)

Organism: Homo sapiens
Category: Metabolic

## Reactions
1. NADH + Dihydroxyacetone phosphate + Hydrogen Ion => NAD + Glycerol 3-phosphate; enzyme: Glycerol-3-phosphate dehydrogenase [NAD(+)], cytoplasmic (GPD1)
2. Docosanoyl-CoA + Glycerol 3-phosphate => Coenzyme A + LPA(22:0/0:0); enzyme: Glycerol-3-phosphate acyltransferase 1, mitochondrial (GPAM)
3. Anteisopentadecanoyl-CoA + LPA(22:0/0:0) => Coenzyme A + PA(22:0/a-15:0); enzyme: 1-acyl-sn-glycerol-3-phosphate acyltransferase alpha (AGPAT1)
4. Water + PA(22:0/a-15:0) => DG(22:0/a-15:0/0:0) + Phosphate; enzyme: Phosphatidate phosphatase LPIN1 (LPIN1)
5. Anteisotridecanoyl-CoA + DG(22:0/a-15:0/0:0) => TG(22:0/a-15:0/a-13:0) + Coenzyme A; enzyme: Diacylglycerol O-acyltransferase 1 (DGAT1)

## Linked pathways
Glycolysis via Dihydroxyacetone phosphate

## Proteins
Glycerol-3-phosphate acyltransferase 1, mitochondrial (GPAM, Q9HCL2); Glycerol-3-phosphate dehydrogenase [NAD(+)], cytoplasmic (GPD1, P21695); 1-acyl-sn-glycerol-3-phosphate acyltransferase alpha (AGPAT1, Q99943); Diacylglycerol O-acyltransferase 1 (DGAT1, O75907); Phosphatidate phosphatase LPIN1 (LPIN1, Q14693)

## Metabolites
Anteisopentadecanoyl-CoA; Anteisotridecanoyl-CoA; Coenzyme A; DG(22:0/a-15:0/0:0); Dihydroxyacetone phosphate; Docosanoyl-CoA; Glycerol 3-phosphate; Hydrogen Ion; LPA(22:0/0:0); NAD; NADH; PA(22:0/a-15:0); Phosphate; TG(22:0/a-15:0/a-13:0); Water

## Description
A triglyceride (TG, triacylglycerol, TAG, or triacylglyceride) is an ester derived from glycerol and three fatty acids. Triglycerides are the main constituents of body fat in humans and other animals, as well as vegetable fat. They are also present in the blood to enable the bidirectional transference of adipose fat and blood glucose from the liver, and are a major component of human skin oils. (Wikipedia) De novo biosynthesis of triglycerides is also known as the phosphatidic acid pathway, and it is mainly associated with the liver and adipose tissue. All membrane-localized enzymes are coloured dark green in the image. First, dihydroxyacetone phosphate (or glycerone phosphate) from glycolysis is used by the cytosolic enzyme glycerol-3-phosphate dehydrogenase [NAD(+)] to synthesize sn-glycerol 3-phosphate. Second, the mitochondrial outer membrane enzyme glycerol-3-phosphate acyltransferase esterifies an acyl-group to the sn-1 position of sn-glycerol 3-phosphate to form 1-acyl-sn-glycerol 3-phosphate (lysophosphatidic acid or LPA). The next three steps are localized to the endoplasmic reticulum membrane. The enzyme 1-acyl-sn-glycerol-3-phosphate acyltransferase converts LPA into phosphatidic acid (1,2-diacyl-sn-glycerol 3-phosphate) by esterifying an acyl-group to the sn-2 position of the glycerol backbone. Next, magnesium-dependent phosphatidate phosphatase catalyzes the conversion of phosphatidic acid into diacylglycerol. Last, the enzyme diacylglycerol O-acyltransferase synthesizes triacylglycerol from diacylglycerol and a fatty acyl-CoA.

## References
PMID 18238778, PMID 21873652, PMID 16214399, PMID 8944226, PMID 24549054, PMID 7772607, PMID 14702039, PMID 17974005